Organism: Rattus norvegicus
Category: Metabolic

Description
A triglyceride (TG, triacylglycerol, TAG, or triacylglyceride) is an ester derived from glycerol and three fatty acids. Triglycerides are the main constituents of body fat in humans and other animals, as well as vegetable fat. They are also present in the blood to enable the bidirectional transference of adipose fat and blood glucose from the liver, and are a major component of human skin oils (Wikipedia). De novo biosynthesis of triglycerides is also known as the phosphatidic acid pathway, and it is mainly associated with the liver and adipose tissue. All membrane-localized enzymes are coloured dark green in the image. First, dihydroxyacetone phosphate (or glycerone phosphate) from glycolysis is used by the cytosolic enzyme glycerol-3-phosphate dehydrogenase [NAD(+)] to synthesize sn-glycerol 3-phosphate. Second, the mitochondrial outer membrane enzyme glycerol-3-phosphate acyltransferase esterifies an acyl-group to the sn-1 position of sn-glycerol 3-phosphate to form 1-acyl-sn-glycerol 3-phosphate (lysophosphatidic acid or LPA). The next three steps are localized to the endoplasmic reticulum membrane. The enzyme 1-acyl-sn-glycerol-3-phosphate acyltransferase converts LPA into phosphatidic acid (1,2-diacyl-sn-glycerol 3-phosphate) by esterifying an acyl-group to the sn-2 position of the glycerol backbone. Next, magnesium-dependent phosphatidate phosphatase catalyzes the conversion of phosphatidic acid into diacylglycerol. Last, the enzyme diacylglycerol O-acyltransferase synthesizes triacylglycerol from diacylglycerol and a fatty acyl-CoA.

Steps
1. NADH + Dihydroxyacetone phosphate + Hydrogen Ion => NAD + Glycerol 3-phosphate; catalyst: Glycerol-3-phosphate dehydrogenase [NAD(+)], cytoplasmic (Gpd1l)
2. Myristoleoyl-CoA + Glycerol 3-phosphate => Coenzyme A + LPA(14:1(9Z)/0:0); catalyst: Glycerol-3-phosphate acyltransferase 2, mitochondrial (Gpat2)
3. Transport: LPA(14:1(9Z)/0:0) [Mitochondrial Outer Membrane] => LPA(14:1(9Z)/0:0) [Endoplasmic Reticulum Membrane]
4. Palmityl-CoA + LPA(14:1(9Z)/0:0) => Coenzyme A + PA(14:1(9Z)/16:0); catalyst: 1-acylglycerol-3-phosphate O-acyltransferase 1
5. Water + PA(14:1(9Z)/16:0) => Phosphate + DG(14:1(9Z)/16:0/0:0); catalyst: Lipin 2
6. Arachidonyl-CoA + DG(14:1(9Z)/16:0/0:0) => Coenzyme A + TG(14:1(9Z)/16:0/20:4(5Z,8Z,11Z,14Z)); catalyst: Diacylglycerol O-acyltransferase (Dgat1)

Linked pathways
Glycolysis via Dihydroxyacetone phosphate

Proteins
Glycerol-3-phosphate dehydrogenase [NAD(+)] (Gpd1l, D3ZAP9); Glycerol-3-phosphate acyltransferase 2, mitochondrial (Gpat2, D3ZI76); 1-acylglycerol-3-phosphate O-acyltransferase 1; Lipin 2; Diacylglycerol O-acyltransferase 1 (Dgat1, Q9ERM3)

Metabolites
Arachidonyl-CoA; Coenzyme A; DG(14:1(9Z)/16:0/0:0); Dihydroxyacetone phosphate; Glycerol 3-phosphate; Hydrogen Ion; LPA(14:1(9Z)/0:0); Myristoleoyl-CoA; NAD; NADH; PA(14:1(9Z)/16:0); Palmityl-CoA; Phosphate; TG(14:1(9Z)/16:0/20:4(5Z,8Z,11Z,14Z)); Water

Pathway: De Novo Triacylglycerol Biosynthesis TG(14:1(9Z)/16:0/20:4(5Z,8Z,11Z,14Z)) (SMP0088419, PW089438)